One subsystem of Genome-scale model of Yarrowia lipolytica W29 (yhong075-sketch/iyali26_gem), a genome-scale metabolic model of Yarrowia lipolytica: 13 reactions and 13 genes.

- ATP + 2-deoxy-D-ribose => ADP + 2-deoxy-D-ribose 5-phosphate in the cytoplasm. deoxyribokinase (EC 2.7.1.15), encoded by COBRAProtein271.
- ATP + D-ribose => ADP + ribose-5-phosphate in the cytoplasm. ribokinase (EC 2.7.1.15), encoded by COBRAProtein271.
- D-ribulose 5-phosphate <=> ribose-5-phosphate in the cytoplasm. ribose-5-phosphate isomerase (EC 5.3.1.6), encoded by COBRAProtein609 or COBRAProtein610.
- ribose-5-phosphate + D-xylulose 5-phosphate <=> glyceraldehyde 3-phosphate + sedoheptulose 7-phosphate + 2 H+_p+1 in the cytoplasm. transketolase 1 (EC 2.2.1.1), encoded by COBRAProtein646 or YALI1_D02625g.
- D-erythrose 4-phosphate + D-xylulose 5-phosphate <=> D-fructose 6-phosphate + glyceraldehyde 3-phosphate + 4 H+_p+1 in the cytoplasm. transketolase 2 (EC 2.2.1.1), encoded by COBRAProtein646 or YALI1_D02625g.
- ATP + D-gluconate + H+_p+1 => ADP + 6-phospho-D-gluconate in the cytoplasm. ATP:D-Gluconate 6-phosphotransferase (EC 2.7.1.12), encoded by COBRAProtein959.
- NADP(+)_C21H28N7O17P3 + 6-phospho-D-gluconate => NADPH + CO2 + D-ribulose 5-phosphate + H+_p+1 in the cytoplasm. phosphogluconate dehydrogenase (EC 1.1.1.44, 1.1.1.351), encoded by COBRAProtein565.
- H+_p+1 + NADPH + 5-Keto-D-Gluconic Acid => NADP(+)_C21H28N7O17P3 + D-gluconate in the cytoplasm. D-Gluconate:NADP+ 5-oxidoreductase (EC 1.1.1.-, 1.1.1.69), no gene assigned.
- NADP(+)_C21H28N7O17P3 + D-glucose 6-phosphate => H+_p+1 + NADPH + 6-O-phosphono-D-glucono-1,5-lactone in the cytoplasm. glucose 6-phosphate dehydrogenase (EC 1.1.1.49, 1.1.1.47, 1.1.1.363), encoded by COBRAProtein359.
- H2O + 6-O-phosphono-D-glucono-1,5-lactone => 6-phospho-D-gluconate in the cytoplasm. 6-phosphogluconolactonase (EC 3.1.1.31), encoded by COBRAProtein69 or COBRAProtein70.
- D-ribulose 5-phosphate <=> D-xylulose 5-phosphate in the cytoplasm. ribulose 5-phosphate 3-epimerase (EC 5.1.3.1), encoded by COBRAProtein612.
- glyceraldehyde 3-phosphate + sedoheptulose 7-phosphate <=> D-erythrose 4-phosphate + D-fructose 6-phosphate in the cytoplasm. transaldolase (EC 2.2.1.2), encoded by COBRAProtein645.
- ATP + sedoheptulose 7-phosphate => ADP + sedoheptulose 1,7-bisphosphate in the cytoplasm. phosphofructokinase (s7p) (EC 2.7.1.11, 2.7.1.-), encoded by COBRAProtein563.

Genes: COBRAProtein69, COBRAProtein70, COBRAProtein271, COBRAProtein359, COBRAProtein563, COBRAProtein565, COBRAProtein609, COBRAProtein610, COBRAProtein612, COBRAProtein645, COBRAProtein646, YALI1_D02625g, COBRAProtein959

Subsystem: Pentose phosphate pathway